Transport, solvent extrusion in an organism or community that the file does not name
Subsystem of SRR9220190.asm1 (Gibbons-Lab/2021_microbiome_course_data), a genome-scale metabolic model of an organism or community that the file does not name. It holds 4 reactions and 2 genes.
The model file names no subsystems; reactions are grouped by the subsystem or pathway that their identifiers have in BiGG, VMH, KEGG or MetaCyc, so a group may be only a fragment of its pathway.

reaction | equation | compartment | EC | gene rule | PMID
Chloramphenicol extrusion via ABC system | ATP [cytosol] + Chloramphenicol [cytosol] + H2O [cytosol] -> ADP [cytosol] + Chloramphenicol [extracellular space] + H+ [cytosol] + Phosphate [cytosol] | several | - | k141_45_2 | -
Formaldehyde extrusion  pp | Formaldehyde [cytosol] + H+ [periplasm] -> Formaldehyde [periplasm] + H+ [cytosol] | several | - | k141_52_9 | -
Indole 3 acetic acid export  periplasm | H+ [periplasm] + Indole 3 acetate [cytosol] -> H+ [cytosol] + Indole 3 acetate [periplasm] | several | - | - | -
Phenylethanol extrusiont via ABC system | ATP [cytosol] + H2O [cytosol] + Phenylethyl alcohol [cytosol] -> ADP [cytosol] + H+ [cytosol] + Phenylethyl alcohol [extracellular space] + Phosphate [cytosol] | several | - | k141_45_2 | -

Genes: k141_45_2, k141_52_9